AGORA2 Streptococcus agalactiae CCUG 49072: Urea cycle
Organism: Streptococcus agalactiae CCUG 49072
5 reactions and 6 genes.

1. L-Glutamate 5-Semialdehyde Dehydratase (Spontaneous) (G5SADs)
   L-Glutamate 5-semialdehyde => 1-Pyrroline-5-carboxylate + Water + proton  (cytosol)

2. Glycine Amidinotransferase, Cytosolic (GLYAMDTRc), EC 2.1.4.1
   L-arginine + Glycine <=> guanidinoacetic acid + Ornithine  (cytosol)
   Genes: SAG0077_RS116945 or SAG0077_RS116580 or SAG0077_RS116480 or fsa [WP_000873297.1]

3. ornithine carbamoyltransferase (OCBT), EC 2.1.3.3
   Carbamoyl phosphate + Ornithine <=> L-citrulline + proton + hydrogenphosphate  (cytosol)
   Genes: 1105269.3.161_21.peg or 1105269.3.221_21.peg

4. Ornithine Decarboxylase (ORNDC), EC 4.1.1.17
   proton + Ornithine => Carbon dioxide + Putrescine  (cytosol)

5. Spermidine Synthase (SPMS), EC 2.5.1.16
   S-Adenosylmethioninamine + Putrescine => 5-Methylthioadenosine + proton + Spermidine  (cytosol)